Exchange and demand reactions in Helicobacter pylori PeCan18
Subsystem of 1163742.3 (emmamglass/PATHGENN), a genome-scale metabolic model of Helicobacter pylori PeCan18. It holds 43 reactions.

Boundary reactions, cytosol, leaves the system: Biomass.
Boundary reactions, extracellular, both ways: L-Lysine; L-Tyrosine; L-Isoleucine; Mg; L-Leucine; L-Valine; L-Histidine; Cytosine; Phosphate; L-Methionine; Cl-; L-Cysteine; L-Arginine; Mn2+; L-Threonine; Ca2+; Fe2+; Pyridoxol; Folate; BIOT; L-Tryptophan; Co2+; Riboflavin; K+; Na+; PAN; L-Proline; HYXN; Nicotinamide; L-Alanine; L-Asparagine; L-Aspartate; L-Glutamine; L-Glutamate; Glycine; L-Phenylalanine; L-Serine; D-Glucose.
Boundary reactions, cytosol, both ways: 2-Oxoglutarate; N2; H2S2O3; H2CO3.